One subsystem of SRR9275126.asm1 (Gibbons-Lab/2021_microbiome_course_data), a genome-scale metabolic model of an organism or community that the file does not name: 4 reactions and 7 genes.
The model file names no subsystems; reactions are grouped by the subsystem or pathway that their identifiers have in BiGG, VMH, KEGG or MetaCyc, so a group may be only a fragment of its pathway.

reaction | equation | compartment | EC | gene rule | PMID
Fatty acid biosynthesis (n-C14:1) | Dodecanoyl-ACP (n-C12:0ACP) + 2 H+ + Malonyl-[acyl-carrier protein] + NADPH => Acyl carrier protein + CO2 + H2O + NADP+ + Cis-tetradec-7-enoyl-[acyl-carrier protein] (n-C14:1) | cytosol | - | (k141_111_348 and k141_122_251 and k141_26_80 and k141_27_26 and k141_99_80) or (k141_111_348 and k141_122_251 and k141_27_26 and k141_54_25 and k141_99_80) | -
B-ketoacyl synthetase (octadecanoate) | Acetyl-CoA + 23 H+ + 8 Malonyl CoA + 16 NADPH => 8 CO2 + 9 CoA + 7 H2O + 16 NADP+ + Octadecanoate (n-C18:0) | cytosol | 2.3.1.41 | (k141_111_348 and k141_54_25 and k141_81_59 and k141_99_80) or (k141_111_348 and k141_122_251 and k141_54_25 and k141_81_59 and k141_99_80) | -
B-ketoacyl synthetase (n-C18:1) | Acetyl-CoA + 22 H+ + 8 Malonyl CoA + 15 NADPH => 8 CO2 + 9 CoA + 7 H2O + 15 NADP+ + Octadecenoate (n-C18:1) | cytosol | - | (k141_111_348 and k141_54_25 and k141_81_59 and k141_99_80) or (k141_111_348 and k141_122_251 and k141_54_25 and k141_81_59 and k141_99_80) | -
B-ketoacyl synthetase (n-C16:1) | Acetyl-CoA + 19 H+ + 7 Malonyl CoA + 13 NADPH => 7 CO2 + 8 CoA + 6 H2O + Hexadecenoate (n-C16:1) + 13 NADP+ | cytosol | - | (k141_111_348 and k141_54_25 and k141_81_59 and k141_99_80) or (k141_111_348 and k141_122_251 and k141_54_25 and k141_81_59 and k141_99_80) | -

Genes: k141_111_348, k141_122_251, k141_26_80, k141_27_26, k141_99_80, k141_54_25, k141_81_59

Subsystem: Fatty acid synthesis